Pentose and glucuronate interconversions - Zymomonas mobilis subsp. mobilis NRRL B-12526
KEGG pathway zmr00040
Organism: Zymomonas mobilis subsp. mobilis NRRL B-12526 (Prokaryotes > Bacteria > Alphaproteobacteria > Zymomonas)
Genes are placed on KEGG's reference pathway by orthology. The organism may not use every step.
Class: Metabolism > Carbohydrate metabolism

[Reactions]
  UDP-glucose <=> UDP-glucuronate. UDP-glucose + H2O + 2 NAD+ <=> UDP-glucuronate + 2 NADH + 2 H+ (R00286, EC 1.1.1.22). Catalysed by UDPglucose 6-dehydrogenase: tuaD (A254_00483).
  D-Glucose 1-phosphate => UDP-glucose. UTP + D-Glucose 1-phosphate <=> Diphosphate + UDP-glucose (R00289, EC 2.7.7.9). Catalysed by UTP--glucose-1-phosphate uridylyltransferase: gtaB (A254_01402).
  D-Ribulose 5-phosphate <=> D-Xylulose 5-phosphate (R01529, EC 5.1.3.1). Catalysed by ribulose-phosphate 3-epimerase: rpe (A254_01188).
  D-Ribitol 5-phosphate <=> D-Ribulose 5-phosphate. D-Ribitol 5-phosphate + NADP+ <=> D-Ribulose 5-phosphate + NADPH + H+ (R01525, EC 1.1.1.405). Catalysed by ribitol-5-phosphate 2-dehydrogenase (NADP+) / D-ribitol-5-phosphate cytidylyltransferase: ispD2 (A254_00908).
  D-Ribitol 5-phosphate <=> CDP-ribitol. CTP + D-Ribitol 5-phosphate <=> Diphosphate + CDP-ribitol (R02921, EC 2.7.7.40). Catalysed by ribitol-5-phosphate 2-dehydrogenase (NADP+) / D-ribitol-5-phosphate cytidylyltransferase: ispD2.
